One subsystem of YT_bin_42_pep (JianfengLiu1/Biohydrogen_GEMs_iMeta), a genome-scale metabolic model of an organism or community that the file does not name: 5 reactions and 4 genes.
The model file names no subsystems; reactions are grouped by the subsystem or pathway that their identifiers have in BiGG, VMH, KEGG or MetaCyc, so a group may be only a fragment of its pathway.

1. Beta-glucosidase, EC 3.2.1.21, 3.2.1.74
   Cellobiose + H2O <=> 2 D-Glucose  (cytosol)
   Genes: YT_bin_42_GM000052 or YT_bin_42_GM000383

2. RXN-12960
   ATP + Maltose <=> ADP + H+ + Alpha-maltose 1-phosphate  (cytosol)
   Genes: YT_bin_42_GM001385

3. Maltosyltransferase  4 units specific
   2 Alpha-maltose 1-phosphate => Glycogen 4 units linear glucan + 2 Phosphate  (cytosol)

4. Glycogen phosphorylase  4 units
   Glycogen 4 units linear glucan + 4 Phosphate => 4 D-Glucose 1-phosphate  (cytosol)

5. Alpha glucosidase, EC 3.2.1.20
   H2O + Maltose => 2 D-Glucose  (cytosol)
   Genes: YT_bin_42_GM000723

Subsystem: Starch and sucrose metabolism